One subsystem of Gut microbiome atlas model msp_0096, a genome-scale metabolic model of Bacteroides sp. CAG:443 (metagenomic species pangenome msp_0096): 17 reactions.
The model file names no subsystems; reactions are grouped by the subsystem or pathway that their identifiers have in BiGG, VMH, KEGG or MetaCyc, so a group may be only a fragment of its pathway.

1. Acetate:CoA ligase (AMP-forming), EC 6.2.1.1
   ATP + CoA + Acetate + H+ → PPi + AMP + Acetyl-CoA  (cytosol)

2. ATP:oxaloacetate carboxy-lyase (transphosphorylating), EC 4.1.1.49
   ATP + Oxaloacetate + H+ → ADP + CO2 + Phosphoenolpyruvate  (cytosol)

3. ATP:pyruvate O2-phosphotransferase, EC 2.7.1.40
   ADP + Phosphoenolpyruvate → ATP + Pyruvate  (cytosol)

4. pyruvate:thiamin diphosphate acetaldehydetransferase, EC 1.2.4.1, 2.2.1.6, 4.1.1.1
   Pyruvate + TPP + H+ → CO2 + 2-Hydroxyethyl-ThPP  (cytosol)

5. (S)-Lactate:NAD+ oxidoreductase, EC 1.1.1.27
   NADH + Pyruvate + H+ → NAD + L-Lactate  (cytosol)

6. pyruvate:ferredoxin 2-oxidoreductase (CoA-acetylating), EC 1.2.7.1
   CoA + Pyruvate + 2 Oxidizedferredoxin → CO2 + Acetyl-CoA + 2 H+ + 2 Reducedferredoxin  (cytosol)

7. 2-Phospho-D-glycerate hydro-lyase, EC 4.2.1.11
   2-Phospho-D-glycerate ⇌ H2O + Phosphoenolpyruvate  (cytosol)

8. Ethanol:NADP+ oxidoreductase, EC 1.1.1.2, 1.1.1.71
   NADP + Ethanol ⇌ NADPH + H+ + Acetaldehyde  (cytosol)

9. alpha-D-Glucose 1-phosphate 1,6-phosphomutase, EC 5.4.2.2, 5.4.2.5
   Glucose-1-phosphate ⇌ D-glucose-6-phosphate  (cytosol)

10. alpha-D-Glucose 6-phosphate ketol-isomerase, EC 5.1.3.15, 5.3.1.9
   D-glucose-6-phosphate ⇌ beta-D-Glucose 6-phosphate  (cytosol)

11. beta-D-Glucose 6-phosphate ketol-isomerase, EC 5.3.1.9
   beta-D-Glucose 6-phosphate ⇌ D-fructose-6-phosphate  (cytosol)

12. D-Glyceraldehyde-3-phosphate ketol-isomerase, EC 5.3.1.1
   Glyceraldehyde3-phosphate ⇌ Glycerone-phosphate  (cytosol)

13. D-Glyceraldehyde-3-phosphate:NAD+ oxidoreductase(phosphorylating), EC 1.2.1.12, 1.2.1.13, 1.2.1.59
   NAD + Phosphate + Glyceraldehyde3-phosphate ⇌ NADH + 1,3-Bisphospho-D-glycerate  (cytosol)

14. ATP:3-phospho-D-glycerate 1-phosphotransferase, EC 2.7.2.3
   ADP + 1,3-Bisphospho-D-glycerate → ATP + H+ + 3-Phosphoglycerate  (cytosol)

15. 2-Phospho-D-glycerate 2,3-phosphomutase, EC 5.4.2.1, 5.4.2.4
   2-Phospho-D-glycerate ⇌ 3-Phosphoglycerate  (cytosol)

16. alpha-D-Glucose 1-epimerase, EC 5.1.3.3
   D-Glucose ⇌ beta-D-Glucose  (cytosol)

17. ATP:D-glucose 6-phosphotransferase, EC 2.7.1.1, 2.7.1.2
   ATP + beta-D-Glucose → ADP + beta-D-Glucose 6-phosphate  (cytosol)

Subsystem: Glycolysis / Gluconeogenesis